Cardiolipin Biosynthesis CL(20:4(5Z,8Z,11Z,14Z)/18:2(9Z,12Z)/20:2(11Z,14Z)/22:5(7Z,10Z,13Z,16Z,19Z)) (SMP0324970)

Organism: Mus musculus
Category: Metabolite Pathway / Metabolic

Description:
Cardiolipin (CL) is an important component of the inner mitochondrial membrane where it constitutes about 20% of the total lipid composition. It is essential for the optimal function of numerous enzymes that are involved in mitochondrial energy metabolism (Wikipedia). Cardiolipin biosynthesis occurs mainly in the mitochondria, but there also exists an alternative synthesis route for CDP-diacylglycerol that takes place in the endoplasmic reticulum. This second route may supplement this pathway. All membrane-localized enzymes are coloured dark green in the image. First, dihydroxyacetone phosphate (or glycerone phosphate) from glycolysis is used by the cytosolic enzyme glycerol-3-phosphate dehydrogenase [NAD(+)] to synthesize sn-glycerol 3-phosphate. Second, the mitochondrial outer membrane enzyme glycerol-3-phosphate acyltransferase esterifies an acyl-group to the sn-1 position of sn-glycerol 3-phosphate to form 1-acyl-sn-glycerol 3-phosphate (lysophosphatidic acid or LPA). Third, the enzyme 1-acyl-sn-glycerol-3-phosphate acyltransferase converts LPA into phosphatidic acid (PA or 1,2-diacyl-sn-glycerol 3-phosphate) by esterifying an acyl-group to the sn-2 position of the glycerol backbone. PA is then transferred to the inner mitochondrial membrane to continue cardiolipin synthesis. Fourth, magnesium-dependent phosphatidate cytidylyltransferase catalyzes the conversion of PA into CDP-diacylglycerol. Fifth, CDP-diacylglycerol--glycerol-3-phosphate 3-phosphatidyltransferase synthesizes phosphatidylglycerophosphate (PGP). Sixth, phosphatidylglycerophosphatase and protein-tyrosine phosphatase dephosphorylates PGP to form phosphatidylglycerol (PG). Last, cardiolipin synthase catalyzes the synthesis of cardiolipin by transferring a phosphatidyl group from a second CDP-diacylglycerol to PG. It requires a divalent metal cation cofactor.

References:
PMID 3027100, PMID 3755721, PMID 3015943, PMID 1721057, PMID 16682971, PMID 16141072